Organism: Saccharomyces cerevisiae
Category: Metabolite Pathway / Metabolic

Reactions and transport:
1. Hydrogen Ion + Glycerone phosphate + NADPH => NADP + Glycerol 3-phosphate
2. (2E)-Hexadecenoyl-CoA + Glycerol 3-phosphate => Coenzyme A + 1-palmitoylglycerol 3-phosphate; catalyst: Glycerol-3-phosphate O-acyltransferase (GPT2, SCT1)
3. Palmityl-CoA + 1-palmitoylglycerol 3-phosphate => Coenzyme A + PA(12:0/15:0); catalyst: oleoyl-CoA: lysophosphatidate acyltransferase (LOA1, ALE1, TGL4, SLC1, TGL5)
4. Transport: PA(12:0/15:0) [Mitochondrial Outer Membrane] => PA(12:0/15:0) [Inner Membrane]; transporter: Ups1/Mdm35p heterodimer (UPS1, MDM35)
5. Transport: PA(12:0/15:0) [Endoplasmic Reticulum] => PA(12:0/15:0) [Mitochondrial Outer Membrane]; transporter: ERMES COMPLEX (MMM1, MDM12, MDM10, MDM34)
6. Cytidine triphosphate + Hydrogen Ion + PA(12:0/15:0) => CDP-DG(12:0/15:0) + Pyrophosphate; catalyst: Phosphatidate cytidylyltransferase (CDS1, TAM41); EC 2.7.7.41
7. CDP-DG(12:0/15:0) + Glycerol 3-phosphate => Cytidine monophosphate + PGP(16:0/16:0) + Hydrogen Ion; catalyst: CDP-diacylglycerol--glycerol-3-phosphate 3-phosphatidyltransferase (PGS1); EC 2.7.8.5
8. Water + PGP(16:0/16:0) => PG(16:0/16:0) + Phosphate; catalyst: Phosphatidylglycerophosphatase GEP4, mitochondrial (GEP4); EC 3.1.3.27
9. PG(16:0/16:0) + CDP-DG(15:1(9Z)/24:1(9Z)) => Cytidine monophosphate + CL(12:0/15:0/15:1(9Z)/24:1(9Z)) + Hydrogen Ion; catalyst: Cardiolipin synthase (CMP-forming) (CRD1); EC 2.7.8.41
10. CL(12:0/15:0/15:1(9Z)/24:1(9Z)) => CL(12:0/15:0/15:1(9Z)/24:1(9Z)) (the change is not specified)
11. CL(12:0/15:0/15:1(9Z)/24:1(9Z)) => 1-MLCL(0:0/12:0/15:0/15:1(9Z)); catalyst: lipase Cldp1 (CENPK1137D_3078)
12. 1-MLCL(0:0/12:0/15:0/15:1(9Z)) => 2-MLCL(12:0/15:0/15:1(9Z)/0:0)
13. 2-MLCL(12:0/15:0/15:1(9Z)/0:0) => 2-MLCL(12:0/15:0/15:1(9Z)/0:0) (the change is not specified)
14. 2-MLCL(12:0/15:0/15:1(9Z)/0:0) => CL(12:0/15:0/15:1(9Z)/24:1(9Z)); catalyst: transacylase Taz1p (CENPK1137D_1833)

Proteins:
Glycerol-3-phosphate O-acyltransferase 2 (GPT2, P36148); Glycerol-3-phosphate O-acyltransferase 1 (SCT1, P32784); acyl-CoA:lyso-phospholipid acyltransferase (ALE1, Q08548); Probable 1-acyl-sn-glycerol-3-phosphate acyltransferase (SLC1, P33333); Lipase 4 (TGL4, P36165); Lysophosphatidic acid:oleoyl-CoA acyltransferase 1 (LOA1, Q06508); Lipase 5 (TGL5, Q12043); CDP-diacylglycerol--glycerol-3-phosphate 3-phosphatidyltransferase (PGS1, P25578); Phosphatidate cytidylyltransferase, mitochondrial (TAM41, P53230); Phosphatidylglycerophosphatase GEP4, mitochondrial (GEP4, P38812); Protein UPS1, mitochondrial (UPS1, Q05776); Mitochondrial distribution and morphology protein 34 (MDM34, P53083); Phosphatidate cytidylyltransferase (CDS1, P38221); Mitochondrial distribution and morphology protein 35 (MDM35, O60200); Maintenance of mitochondrial morphology protein 1 (MMM1, P41800); Mitochondrial distribution and morphology protein 10 (MDM10, P18409); Mitochondrial distribution and morphology protein 12 (MDM12, Q92328); Cardiolipin synthase (CMP-forming) (CRD1, Q07560); lipase Cldp1 (CENPK1137D_3078, N1P9W4); transacylase Taz1p (CENPK1137D_1833, N1NWI7)

Metabolites:
(2E)-Hexadecenoyl-CoA; 1-MLCL(0:0/12:0/15:0/15:1(9Z)); 1-palmitoylglycerol 3-phosphate; 2-MLCL(12:0/15:0/15:1(9Z)/0:0); CDP-DG(12:0/15:0); CDP-DG(15:1(9Z)/24:1(9Z)); CL(12:0/15:0/15:1(9Z)/24:1(9Z)); Coenzyme A; Cytidine monophosphate; Cytidine triphosphate; Glycerol 3-phosphate; Glycerone phosphate; Hydrogen Ion; NADP; NADPH; PA(12:0/15:0); PG(16:0/16:0); PGP(16:0/16:0); Palmityl-CoA; Phosphate; Pyrophosphate; Water

Summary:
The biosynthesis of cardiolipin (CL) begins in the endoplasmic reticulum. Glycerone phosphate interacts with an NADPH resulting in the release of NADP and glycerol 3-phosphate. Glycerol 3-phosphate reacts with glycerol-3-phosphate O-acyltransferase resulting in the release of 1-acyl-sn-glycerol 3-phosphate (lysophosphatidic acid or LysoPA). The resulting compound reacts with an acyl-CoA via lysophosphatidate acyltransferase, resulting in the release of a phosphatidic acid (PA or 1,2-diacyl-sn-glycerol 3-phosphate). Phosphatidic acid is transported to the mitochondrial outer membrane. Once in, it gets transported into the mitochondrial inner membrane. The phosphatidic acid reacts with cytidine triphosphate through a phosphatidate cytidyltransferase resulting in the release of a CDP-diacylglycerol (CDP-DG). The resulting compound reacts with a glycerol 3-phosphate through a CDP-diacylglycerol-glycerol-3-phosphate 3-phosphatidyltransferase resulting in the release of cytidine monophosphate and phosphatidylglycerophosphate (PGP). PGP reacts with phosphatidylglycerophosphatase GEP4 resulting in the release of phosphatidylglycerol (PG). PG reacts with a CDP-DG through a cardiolipin synthase resulting in the release of CL and cytidine monophosphate. Cardiolipin remodelling begins with the removal of an acyl chain to form 1-monolysocardiolipin (1-MLCL) via the lipase Cld1p. This is followed by the enzyme Taz1p transferring an acyl chain from a phospholipid (e.g. phosphatidylcholine) to reform cardiolipin.

References:
PMID 8196651, PMID 7961476, PMID 15210723, PMID 7476212, PMID 8789261, PMID 9169874, PMID 11544256, PMID 8196765, PMID 24374639, PMID 7608137, PMID 1332308, PMID 8972579, PMID 8203164

Pathway: Cardiolipin Biosynthesis CL(12:0/15:0/15:1(9Z)/24:1(9Z)) (SMP0006054, PW006852)